RNA degradation - Salmonella enterica subsp. enterica serovar Thompson
KEGG pathway sene03018
Organism: Salmonella enterica subsp. enterica serovar Thompson (Prokaryotes > Bacteria > Enterobacteria > Salmonella)
Genes are placed on KEGG's reference pathway by orthology. The organism may not use every step.
Class: Genetic Information Processing > Folding, sorting and degradation

[Genes]
- IA1_14465: RNA pyrophosphohydrolase [K08311; EC 3.6.1.-]
- rne (IA1_05840): ribonuclease E [K08300; EC 3.1.26.12]
- IA1_19025: RNA helicase [K03732; EC 5.6.2.7]
- eno (IA1_14155): enolase [K01689; EC 4.2.1.11]
- IA1_15885: polynucleotide phosphorylase/polyadenylase [K00962; EC 2.7.7.8]
- IA1_04165: RNA helicase [K11927; EC 5.6.2.7]
- IA1_21290: exoribonuclease R [K12573; EC 3.1.13.1]
- IA1_15875: RNA helicase [K05592; EC 5.6.2.7]
- IA1_19230: ATP-dependent DNA helicase RecQ [K03654; EC 5.6.2.4]
- rho (IA1_19035): transcription termination factor Rho [K03628]
- IA1_19765: 6-phosphofructokinase [K00850; EC 2.7.1.11]
- dnaK (IA1_00060): molecular chaperone DnaK [K04043]
- groEL (IA1_21105): molecular chaperone GroEL [K04077; EC 5.6.1.7]
- hfq (IA1_21255): RNA-binding protein Hfq [K03666]
- IA1_12500: polyphosphate kinase [K00937; EC 2.7.4.1]
- pcnB (IA1_01010): poly(A) polymerase I [K00970; EC 2.7.7.19]
